Lysine biosynthesis in Lactobacillus acidophilus
Subsystem of Lactobacillus acidophilus strain KLDS 1.0901 (Tjmoutinho/Lactobacillus), a genome-scale metabolic model of Lactobacillus acidophilus. It holds 7 reactions and 4 genes.
The model file names no subsystems; reactions are grouped by the subsystem or pathway that their identifiers have in BiGG, VMH, KEGG or MetaCyc, so a group may be only a fragment of its pathway.

1. N6-Acetyl-LL-2,6-diaminoheptanedioate amidohydrolase (rxn01972_c), EC 3.5.1.47
   H2O + N-acetyl-LL-2,6-diaminopimelate <-> Acetate + LL-2,6-Diaminopimelate  (cytosol)
   Genes: 1579__SBML_DOT1SBML_DOT__peg_._1139

2. LL-2,6-Diaminoheptanedioate 2-epimerase (rxn01974_c), EC 5.1.1.7
   LL-2,6-Diaminopimelate <-> meso-2,6-Diaminopimelate  (cytosol)
   Genes: 1579__SBML_DOT1SBML_DOT__peg_._1143

3. meso-2,6-diaminoheptanedioate carboxy-lyase (L-lysine-forming) (rxn00313_c), EC 4.1.1.20
   H+ + meso-2,6-Diaminopimelate -> CO2 + L-Lysine  (cytosol)
   Genes: 1579__SBML_DOT1SBML_DOT__peg_._1141

4. UDP-N-acetylmuramoyl-L-alanyl-D-glutamate:(L)-meso-2,6-diaminoheptanedioate gamma-ligase (ADP-forming) (rxn02011_c), EC 6.3.2.13
   ATP + meso-2,6-Diaminopimelate + UDP-N-acetylmuramoyl-L-alanyl-D-glutamate -> ADP + Phosphate + H+ + UDP-N-acetylmuramoyl-L-alanyl-D-gamma-glutamyl-meso-2-6-diaminopimelate  (cytosol)

5. UDP-N-acetylmuramoyl-L-alanyl-D-glutamyl-meso-2,6-diaminoheptanedioate:D-alanyl-D-alanine ligase(ADP-forming) (rxn03164_c), EC 6.3.2.10, 6.3.2.15
   ATP + Ala-Ala + UDP-N-acetylmuramoyl-L-alanyl-D-gamma-glutamyl-meso-2-6-diaminopimelate -> ADP + Phosphate + H+ + UDP-N-acetylmuramoyl-L-alanyl-D-glutamyl-6-carboxy-L-lysyl-D-alanyl- D-alanine  (cytosol)

6. rxn03012 (rxn03012_c), EC 3.5.99.-
   L-2-Amino-6-oxopimelate -> H2O + H+ + tetrahydrodipicolinate  (cytosol)

7. Acetyl-CoA:L-2,3,4,5-tetrahydrodipicolinate N2-acetyltransferase (rxn03030_c), EC 2.3.1.89
   H2O + Acetyl-CoA + tetrahydrodipicolinate <-> CoA + L-2-Acetamido-6-oxopimelate  (cytosol)
   Genes: 1579__SBML_DOT1SBML_DOT__peg_._1140